One subsystem of bsubtilis (hollowjellyfish0405/GEM-Analysis-gapseq-AlphaGEM-Zebrafish), a genome-scale metabolic model of an organism or community that the file does not name: 3 reactions and 17 genes.

1. pyruvate:thiamin diphosphate acetaldehydetransferase (decarboxylating), EC 1.2.4.1
   H+ + Pyruvate + TPP => CO2 + 2-Hydroxyethyl-ThPP  (cytosol)
   Genes: (sp_O31404_O31404 or sp_P37251_P37251 or sp_P96591_P96591 or sp_Q04789_Q04789) and (sp_O34591_O34591 or sp_P21882_P21882 or sp_P37252_P37252 or sp_P37941_P37941)

2. Acetaldehyde:NADP+ oxidoreductase, EC 1.2.1.5
   H2O + NADP + Acetaldehyde => 2 H+ + NADPH + Acetate  (cytosol)
   Genes: sp_O06478_O06478 or sp_O34660_O34660 or sp_P42236_P42236 or sp_P42412_P42412 or sp_P71016_P71016 or sp_P94358_P94358 or sp_P94391_P94391 or sp_P94428_P94428

3. 6-Oxohexanoate:NADP oxidoreductase, EC 1.2.1.63
   H2O + NADP + 6-Oxohexanoate <=> 2 H+ + NADPH + Adipate  (cytosol)
   Genes: sp_O06478_O06478 or sp_O34660_O34660 or sp_P39634_P39634 or sp_P42236_P42236 or sp_P42412_P42412 or sp_P71016_P71016 or sp_P94358_P94358 or sp_P94391_P94391 or sp_P94428_P94428

Subsystem: pyruvate fermentation to acetate VIII